One subsystem of AGORA 1.03 Bacteroides massiliensis B846dnLKV334 = Timone 84634 = DSM 17679 = JCM 13223, a genome-scale metabolic model of Bacteroides massiliensis B846dnLKV334 = Timone 84634 = DSM 17679 = JCM 13223: 4 reactions and 7 genes.

reaction | equation | compartment | EC | gene rule | PMID
Glycoaldehyde:CO2 ligase | carbon dioxide + glycolaldehyde -> proton + 3-hydroxypyruvate | cytosol | - | g.29559.CDS.1740 | -
Glycerate Kinase | ATP + D-glycerate -> D-Glycerate 2-phosphate + ADP + proton | cytosol | 2.7.1.165, 2.7.1.31 | g.29559.CDS.3553 | -
lacaldehyde reductase (S-propane-1,2-diol forming) | proton + (S)-lactaldehyde + Nicotinamide adenine dinucleotide - reduced <-> (S)-propane-1,2-diol + Nicotinamide adenine dinucleotide | cytosol | 1.1.1.77 | (g.29559.CDS.627 or g.29559.CDS.510 or g.29559.CDS.3973) or (g.29559.CDS.510 or g.29559.CDS.3973 or g.29559.CDS.627) | -
Phosphoglycolate Phosphatase | 2-phosphonatoglycolate(3-) + Water -> glycolate + hydrogenphosphate | cytosol | 3.1.3.18 | g.29559.CDS.2146 or g.29559.CDS.1065 | -

Subsystem: Glyoxylate and dicarboxylate metabolism